# Cardiolipin Biosynthesis CL(18:1(11Z)/22:5(4Z,7Z,10Z,13Z,16Z)/22:5(4Z,7Z,10Z,13Z,16Z)/20:4(5Z,8Z,11Z,14Z)) (SMP0094256, PW095277)

Organism: Rattus norvegicus
Category: Metabolic

## Reactions and transport
1. NADH + Dihydroxyacetone phosphate + Hydrogen Ion => NAD + Glycerol 3-phosphate; catalyst: Glycerol-3-phosphate dehydrogenase [NAD(+)], cytoplasmic (Gpd1l)
2. Glycerol 3-phosphate + cis-Vaccenoyl-CoA => Coenzyme A + LPA(18:1(11Z)/0:0); catalyst: Glycerol-3-phosphate acyltransferase 2, mitochondrial (Gpat2)
3. Osbondoyl-CoA + LPA(18:1(11Z)/0:0) => Coenzyme A + PA(18:1(11Z)/22:5(4Z,7Z,10Z,13Z,16Z)); catalyst: 1-acylglycerol-3-phosphate O-acyltransferase 1
4. Transport: PA(18:1(11Z)/22:5(4Z,7Z,10Z,13Z,16Z)) [Mitochondrial Outer Membrane] => PA(18:1(11Z)/22:5(4Z,7Z,10Z,13Z,16Z)) [Mitochondrial Inner Membrane]
5. Cytidine triphosphate + PA(18:1(11Z)/22:5(4Z,7Z,10Z,13Z,16Z)) => CDP-DG(18:1(11Z)/22:5(4Z,7Z,10Z,13Z,16Z)) + Pyrophosphate; catalyst: Phosphatidate cytidylyltransferase (Cds2); EC 2.7.7.41
6. CDP-DG(18:1(11Z)/22:5(4Z,7Z,10Z,13Z,16Z)) + Glycerol 3-phosphate => Cytidine monophosphate + PGP(18:1(11Z)/22:5(4Z,7Z,10Z,13Z,16Z)); catalyst: CDP-diacylglycerol--glycerol-3-phosphate 3-phosphatidyltransferase (Pgs1); EC 2.7.8.5
7. Water + PGP(18:1(11Z)/22:5(4Z,7Z,10Z,13Z,16Z)) => PG(18:1(11Z)/22:5(4Z,7Z,10Z,13Z,16Z)) + Phosphate; catalyst: Phosphatidylglycerophosphatase and protein-tyrosine phosphatase 1 (Ptpmt1)
8. PG(18:1(11Z)/22:5(4Z,7Z,10Z,13Z,16Z)) + CDP-DG(22:5(4Z,7Z,10Z,13Z,16Z)/20:4(5Z,8Z,11Z,14Z)) => Cytidine monophosphate + CL(18:1(11Z)/22:5(4Z,7Z,10Z,13Z,16Z)/22:5(4Z,7Z,10Z,13Z,16Z)/20:4(5Z,8Z,11Z,14Z)); catalyst: Cardiolipin synthase (CMP-forming) (Crls1)

## Linked pathways
Glycolysis via Dihydroxyacetone phosphate

## Proteins
Phosphatidate cytidylyltransferase (Cds2, G3V8W2); Phosphatidylglycerophosphatase and protein-tyrosine phosphatase 1 (Ptpmt1, G3V7B6); CDP-diacylglycerol--glycerol-3-phosphate 3-phosphatidyltransferase (Pgs1, D4A5W8); Cardiolipin synthase (CMP-forming) (Crls1, Q5U2V5); Glycerol-3-phosphate dehydrogenase [NAD(+)] (Gpd1l, D3ZAP9); Glycerol-3-phosphate acyltransferase 2, mitochondrial (Gpat2, D3ZI76); 1-acylglycerol-3-phosphate O-acyltransferase 1

## Metabolites
CDP-DG(18:1(11Z)/22:5(4Z,7Z,10Z,13Z,16Z)); CDP-DG(22:5(4Z,7Z,10Z,13Z,16Z)/20:4(5Z,8Z,11Z,14Z)); CL(18:1(11Z)/22:5(4Z,7Z,10Z,13Z,16Z)/22:5(4Z,7Z,10Z,13Z,16Z)/20:4(5Z,8Z,11Z,14Z)); Coenzyme A; Cytidine monophosphate; Cytidine triphosphate; Dihydroxyacetone phosphate; Glycerol 3-phosphate; Hydrogen Ion; LPA(18:1(11Z)/0:0); NAD; NADH; Osbondoyl-CoA; PA(18:1(11Z)/22:5(4Z,7Z,10Z,13Z,16Z)); PG(18:1(11Z)/22:5(4Z,7Z,10Z,13Z,16Z)); PGP(18:1(11Z)/22:5(4Z,7Z,10Z,13Z,16Z)); Phosphate; Pyrophosphate; Water; cis-Vaccenoyl-CoA

## Summary
Cardiolipin (CL) is an important component of the inner mitochondrial membrane where it constitutes about 20% of the total lipid composition. It is essential for the optimal function of numerous enzymes that are involved in mitochondrial energy metabolism (Wikipedia). Cardiolipin biosynthesis occurs mainly in the mitochondria, but there also exists an alternative synthesis route for CDP-diacylglycerol that takes place in the endoplasmic reticulum. This second route may supplement this pathway. All membrane-localized enzymes are coloured dark green in the image. First, dihydroxyacetone phosphate (or glycerone phosphate) from glycolysis is used by the cytosolic enzyme glycerol-3-phosphate dehydrogenase [NAD(+)] to synthesize sn-glycerol 3-phosphate. Second, the mitochondrial outer membrane enzyme glycerol-3-phosphate acyltransferase esterifies an acyl-group to the sn-1 position of sn-glycerol 3-phosphate to form 1-acyl-sn-glycerol 3-phosphate (lysophosphatidic acid or LPA). Third, the enzyme 1-acyl-sn-glycerol-3-phosphate acyltransferase converts LPA into phosphatidic acid (PA or 1,2-diacyl-sn-glycerol 3-phosphate) by esterifying an acyl-group to the sn-2 position of the glycerol backbone. PA is then transferred to the inner mitochondrial membrane to continue cardiolipin synthesis. Fourth, magnesium-dependent phosphatidate cytidylyltransferase catalyzes the conversion of PA into CDP-diacylglycerol. Fifth, CDP-diacylglycerol--glycerol-3-phosphate 3-phosphatidyltransferase synthesizes phosphatidylglycerophosphate (PGP). Sixth, phosphatidylglycerophosphatase and protein-tyrosine phosphatase dephosphorylates PGP to form phosphatidylglycerol (PG). Last, cardiolipin synthase catalyzes the synthesis of cardiolipin by transferring a phosphatidyl group from a second CDP-diacylglycerol to PG. It requires a divalent metal cation cofactor.